Lactobacillus paracasei NRIC 1981 (Tjmoutinho/Lactobacillus): Porphyrin and chlorophyll metabolism
Organism: Lacticaseibacillus paracasei NRIC 1981
14 reactions and 4 genes.
The model file names no subsystems; reactions are grouped by the subsystem or pathway that their identifiers have in BiGG, VMH, KEGG or MetaCyc, so a group may be only a fragment of its pathway.

1. L-Glutamate:tRNA(Glu) ligase (AMP-forming) (rxn06937_c), EC 6.1.1.17, 6.1.1.24
   ATP + L-Glutamate + tRNA-Glu => PPi + AMP + H+ + L-Glutamyl-tRNA-Glu  (cytosol)
   Genes: 1435040_._3_._peg_._2556

2. Coproporphyrinogen:oxygen oxidoreductase(decarboxylating) (rxn02303_c), EC 1.3.3.3
   O2 + 2 H+ + CoproporphyrinogenIII <=> 2 H2O + 2 CO2 + ProtoporphyrinogenIX  (cytosol)
   Genes: 1435040_._3_._peg_._965

3. protoheme ferro-lyase (protoporphyrin-forming) (rxn00224_c), EC 4.99.1.1
   Protoporphyrin + Fe2+ <=> Heme + 2 H+  (cytosol)
   Genes: 1435040_._3_._peg_._2847 or 1435040_._3_._peg_._2855

4. Protoporphyrinogen-IX:oxygen oxidoreductase (rxn02304_c), EC 1.3.3.4
   6 H2O + 2 Protoporphyrin => 3 O2 + 2 ProtoporphyrinogenIX  (cytosol)

5. Nicotinate-nucleotide:dimethylbenzimidazole phospho-D-ribosyltransferase (rxn02897_c), EC 2.4.2.21
   Nicotinate ribonucleotide + Dimethylbenzimidazole => H+ + Niacin + alpha-Ribazole 5'-phosphate  (cytosol)

6. alpha-ribazole 5-phosphate phosphatase (rxn03150_c), EC 3.1.3.73
   H2O + alpha-Ribazole 5'-phosphate => Phosphate + alpha-Ribazole  (cytosol)

7. Adenosylcobalamin 5'-phosphate synthase (rxn03538_c), EC 2.7.8.26
   alpha-Ribazole + Adenosylcobinamide-GDP => H+ + GMP + Calomide  (cytosol)

8. Uroporphyrinogen-III carboxy-lyase (rxn02288_c), EC 4.1.1.37
   4 CO2 + CoproporphyrinogenIII => 4 H+ + UroporphyrinogenIII  (cytosol)

9. S-Adenosyl-L-methionine:uroporphyrin-III C-methyltransferase (rxn02287_c), EC 2.1.1.107
   2 S-Adenosyl-L-methionine + UroporphyrinogenIII => 2 S-Adenosyl-homocysteine + H+ + Precorrin 2  (cytosol)

10. S-Adenosyl-L-methionine:uroporphyrin-III C-methyltransferase (rxn02774_c), EC 1.3.1.76
   NAD + Precorrin 2 => NADH + 2 H+ + Sirohydrochlorin  (cytosol)

11. S-Adenosyl-L-methionine:uroporphyrin-III C-methyltransferase (rxn02056_c), EC 4.99.1.4
   Sirohydrochlorin + Fe2+ => 2 H+ + Siroheme  (cytosol)

12. ATP:cobinamide Cobeta-adenosyltransferase (rxn05029_c), EC 2.5.1.17
   ATP + H+ + Cobinamide => Triphosphate + Adenosyl cobinamide  (cytosol)

13. rxn04413 (rxn04413_c), EC 2.7.1.156
   GTP + Adenosyl cobinamide => GDP + H+ + Adenosyl cobinamide phosphate  (cytosol)

14. Adenosyl cobinamide phosphate guanyltransferase (rxn03537_c), EC 2.7.7.62
   GTP + Adenosyl cobinamide phosphate => PPi + H+ + Adenosylcobinamide-GDP  (cytosol)

Genes: 1435040_._3_._peg_._2556, 1435040_._3_._peg_._965, 1435040_._3_._peg_._2847, 1435040_._3_._peg_._2855